Stanieria-Cyanosphaera (paromita98/RECONSTRUCTION-OF-GENOME-SCALE-METABOLIC-MODEL): traumatin and (Z)-3-hexen-1-yl acetate biosynthesis
Organism: Stanieria cyanosphaera
4 reactions and 2 genes.

1. Ethanol:NADP+ oxidoreductase, EC 1.1.1.2
   NADP + Ethanol ⇌ H+ + NADPH + Acetaldehyde  (cytosol)
   Genes: NC_019748_1_3754520_3757081
   KEGG R00746; MetaNetX MNXR95726

2. Glycerol:NADP+ oxidoreductase, EC 1.1.1.2
   NADP + Glycerol ⇌ H+ + NADPH + D-Glyceraldehyde  (cytosol)
   Genes: NC_019748_1_3754520_3757081 or NC_019748_1_95174_94347
   KEGG R01041; MetaNetX MNXR95711

3. indole-3-ethanol:NADP+ oxidoreductase, EC 1.1.1.2
   NADP + Tryptophol ⇌ H+ + NADPH + Indoleacetaldehyde  (cytosol)
   Genes: NC_019748_1_3754520_3757081
   KEGG R02680; MetaNetX MNXR107662

4. 6-Hydroxyhexanoate:NADP+ oxidoreductase, EC 1.1.1.2
   NADP + 6-Hydroxyhexanoate ⇌ H+ + NADPH + 6-Oxohexanoate  (cytosol)
   Genes: NC_019748_1_3754520_3757081
   KEGG R05231; MetaNetX MNXR109407